# Cardiolipin Biosynthesis CL(i-13:0/i-21:0/a-15:0/i-20:0) (SMP0059891, PW060837)

Organism: Homo sapiens
Category: Disease

## Summary
Cardiolipin (CL) is an important component of the inner mitochondrial membrane where it constitutes about 20% of the total lipid composition. It is essential for the optimal function of numerous enzymes that are involved in mitochondrial energy metabolism. (Wikipedia) Cardiolipin biosynthesis occurs mainly in the mitochondria, but there also exists an alternative synthesis route for CDP-diacylglycerol that takes place in the endoplasmic reticulum. This second route may supplement this pathway. All membrane-localized enzymes are coloured dark green in the image. First, dihydroxyacetone phosphate (or glycerone phosphate) from glycolysis is used by the cytosolic enzyme glycerol-3-phosphate dehydrogenase [NAD(+)] to synthesize sn-glycerol 3-phosphate. Second, the mitochondrial outer membrane enzyme glycerol-3-phosphate acyltransferase esterifies an acyl-group to the sn-1 position of sn-glycerol 3-phosphate to form 1-acyl-sn-glycerol 3-phosphate (lysophosphatidic acid or LPA). Third, the enzyme 1-acyl-sn-glycerol-3-phosphate acyltransferase converts LPA into phosphatidic acid (PA or 1,2-diacyl-sn-glycerol 3-phosphate) by esterifying an acyl-group to the sn-2 position of the glycerol backbone. PA is then transferred to the inner mitochondrial membrane to continue cardiolipin synthesis. Fourth, magnesium-dependent phosphatidate cytidylyltransferase catalyzes the conversion of PA into CDP-diacylglycerol. Fifth, CDP-diacylglycerol--glycerol-3-phosphate 3-phosphatidyltransferase synthesizes phosphatidylglycerophosphate (PGP). Sixth, phosphatidylglycerophosphatase and protein-tyrosine phosphatase dephosphorylates PGP to form phosphatidylglycerol (PG). Last, cardiolipin synthase catalyzes the synthesis of cardiolipin by transferring a phosphatidyl group from a second CDP-diacylglycerol to PG. It requires a divalent metal cation cofactor. Newly synthesized cardiolipins undergo remodeling, a process carried out by the enzyme tafazzin. A mutated tafazzin gene disrupts this post-synthetic remodeling and causes Barth syndrome (BTHS), an X-linked human disease (PMID: 16973164). BTHS patients seem to lack acyl specificity and consequently, many potential cardiolipin species can exist (PMID: 16226238).

## Reactions
1. NADH + Dihydroxyacetone phosphate + Hydrogen Ion => NAD + Glycerol 3-phosphate; catalyst: Glycerol-3-phosphate dehydrogenase [NAD(+)], cytoplasmic (GPD1)
2. Isotridecanoyl-CoA + Glycerol 3-phosphate => Coenzyme A + LPA(i-13:0/0:0); catalyst: Glycerol-3-phosphate acyltransferase 1, mitochondrial (GPAM)
3. LPA(i-13:0/0:0) + Isoheneicosanoyl-CoA => Coenzyme A + PA(i-13:0/i-21:0); catalyst: 1-acyl-sn-glycerol-3-phosphate acyltransferase epsilon (AGPAT5)
4. Cytidine triphosphate + PA(i-13:0/i-21:0) => CDP-DG(i-13:0/i-21:0) + Pyrophosphate; catalyst: Phosphatidate cytidylyltransferase 2 (CDS2); EC 2.7.7.41
5. CDP-DG(i-13:0/i-21:0) + Glycerol 3-phosphate => Cytidine monophosphate + PGP(i-13:0/i-21:0); catalyst: CDP-diacylglycerol--glycerol-3-phosphate 3-phosphatidyltransferase, mitochondrial (PGS1); EC 2.7.8.5
6. PGP(i-13:0/i-21:0) + Water => PG(i-13:0/i-21:0) + Phosphate; catalyst: Phosphatidylglycerophosphatase and protein-tyrosine phosphatase 1 (PTPMT1)
7. PG(i-13:0/i-21:0) + CDP-DG(a-15:0/i-20:0) => Cytidine monophosphate + CL(i-13:0/i-21:0/a-15:0/i-20:0); catalyst: Cardiolipin synthase (CRLS1)

## Linked pathways
Glycolysis via Dihydroxyacetone phosphate

## Proteins
Phosphatidate cytidylyltransferase 2 (CDS2, O95674); Cardiolipin synthase (CRLS1, Q9UJA2); CDP-diacylglycerol--glycerol-3-phosphate 3-phosphatidyltransferase, mitochondrial (PGS1, Q32NB8); Glycerol-3-phosphate acyltransferase 1, mitochondrial (GPAM, Q9HCL2); Glycerol-3-phosphate dehydrogenase [NAD(+)], cytoplasmic (GPD1, P21695); Phosphatidylglycerophosphatase and protein-tyrosine phosphatase 1 (PTPMT1, Q8WUK0); 1-acyl-sn-glycerol-3-phosphate acyltransferase epsilon (AGPAT5, Q9NUQ2)

## Metabolites
CDP-DG(a-15:0/i-20:0); CDP-DG(i-13:0/i-21:0); CL(i-13:0/i-21:0/a-15:0/i-20:0); Coenzyme A; Cytidine monophosphate; Cytidine triphosphate; Dihydroxyacetone phosphate; Glycerol 3-phosphate; Hydrogen Ion; Isoheneicosanoyl-CoA; Isotridecanoyl-CoA; LPA(i-13:0/0:0); NAD; NADH; PA(i-13:0/i-21:0); PG(i-13:0/i-21:0); PGP(i-13:0/i-21:0); Phosphate; Pyrophosphate; Water

## References
PMID 16678169, PMID 21173190, PMID 22409430, PMID 18238778, PMID 16460752, PMID 24549054, PMID 7772607, PMID 14702039, PMID 17974005